KBase model GCF_000017405.1: Tryptophan metabolism
Organism: Brucella anthropi ATCC 49188
3 reactions and 2 genes.
The model file names no subsystems; reactions are grouped by the subsystem or pathway that their identifiers have in BiGG, VMH, KEGG or MetaCyc, so a group may be only a fragment of its pathway.

- O2 + 3-Hydroxyanthranilate → H+ + 2-Amino-3-carboxymuconate semialdehyde in the cytosol. 3-Hydroxyanthranilate:oxygen 3,4-oxidoreductase (decyclizing) (EC 1.13.11.6), encoded by OANT_RS22700.
- 2-Amino-3-carboxymuconate semialdehyde → H2O + Quinolinate in the cytosol. rxn02989, encoded by OANT_RS22700.
- H2O + Indole-3-acetamide → NH3 + Indoleacetate in the cytosol. Indole-3-acetamide amidohydrolase (EC 3.5.1.4), encoded by OANT_RS05310.